One subsystem of AGORA2 Escherichia coli P0299917 6, a genome-scale metabolic model of Escherichia coli P0299917 6, version 2.01: 184 reactions and 4 genes.

- 1-hydroxy S-ibuprofen-glucuronide + Water => 1-hydroxy S-ibuprofen + D-glucuronate + proton in the cytosol. 1-hydroxy S-ibuprofen beta-glucuronidase, encoded by 1116052.3.1907_56.peg.
- 1-OH-midazolam-glucuronide + Water => 1-OH-midazolam + D-glucuronate in the cytosol. 1-OH-midazolam-glucuronide beta-glucuronidase, encoded by 1116052.3.1907_56.peg.
- 2-hydroxy-atorvastatin-acyl-glucuronide + Water => 2-hydroxy-atorvastatin-acid / ortho-hydroxy-atorvastatin acid + D-glucuronate + proton in the cytosol. 2-hydroxy-atorvastatin-acyl-glucuronide beta-glucuronidase, encoded by 1116052.3.1907_56.peg.
- 2-hydroxy-atorvastatin-lactone-glucuronide + Water => 2-hydroxy-atorvastatin-lactone / ortho-hydroxy-atorvastatin lactone + D-glucuronate in the cytosol. 2-hydroxy-atorvastatin-lactone-glucuronide beta-glucuronidase, encoded by 1116052.3.1907_56.peg.
- 2-hydroxy S-ibuprofen-glucuronide + Water => 2-hydroxy-S-ibuprofen + D-glucuronate + proton in the cytosol. 2-hydroxy-S-ibuprofen beta-glucuronidase, encoded by 1116052.3.1907_56.peg.
- 2-Hydroxy Carbamazepine Glucuronide + Water => 2-Hydroxycarbamazepine + D-glucuronate in the cytosol. 2-Hydroxy Carbamazepine Glucuronide beta-glucuronidase, encoded by 1116052.3.1907_56.peg.
- 2-Hydroxymetronidazole Glucuronide + Water => 2-Hydroxymetronidazole + D-glucuronate in the cytosol. 2-Hydroxymetronidazole Glucuronide beta-glucuronidase, encoded by 1116052.3.1907_56.peg.
- 3-hydroxy S-ibuprofen-glucuronide + Water => 3-hydroxy S-ibuprofen + D-glucuronate + proton in the cytosol. 3-hydroxy S-ibuprofen beta-glucuronidase, encoded by 1116052.3.1907_56.peg.
- 3-Hydroxy Carbamazepine Glucuronide + Water => 3-Hydroxycarbamazepine + D-glucuronate in the cytosol. 3-Hydroxy Carbamazepine Glucuronide beta-glucuronidase, encoded by 1116052.3.1907_56.peg.
- 3-Hydroxydesloratadine Glucuronide + Water => 3-Hydroxydesloratadine + D-glucuronate in the cytosol. 3-Hydroxydesloratadine Glucuronide beta-glucuronidase, encoded by 1116052.3.1907_56.peg.
- 3-Hydroxy N-Desethylamiodarone Glucuronide (3-Hydroxy_MDEA_Glc) (M15) + Water => 3-Hydroxy N-Desethylamiodarone (3-Hydroxy_MDEA) (M8) + D-glucuronate in the cytosol. 3-Hydroxy N-Desethylamiodarone Glucuronide (3-Hydroxy_MDEA_Glc) (M15) beta-glucuronidase, encoded by 1116052.3.1907_56.peg.
- 3-Hydroxymorphinan O-Glucuronide + Water => 3-Hydroxymorphinan + D-glucuronate in the cytosol. 3-Hydroxymorphinan O-Glucuronide beta-glucuronidase, encoded by 1116052.3.1907_56.peg.
- 4-Dehydroxytempol 1-O-Glucuronide + Water => 4-Dehydroxytempol + D-glucuronate + proton in the cytosol. 4-Dehydroxytempol 1-O-Glucuronide beta-glucuronidase, encoded by 1116052.3.1907_56.peg.
- 4-OH-midazolam-glucuronide + Water => 4-OH-midazolam + D-glucuronate in the cytosol. 4-OH-midazolam-glucuronide beta-glucuronidase, encoded by 1116052.3.1907_56.peg.
- 4-Hydroxydiclofenac Glucuronide + Water => 4-Hydroxydiclofenac + D-glucuronate + proton in the cytosol. 4-Hydroxydiclofenac Glucuronide beta-glucuronidase, encoded by 1116052.3.1907_56.peg.
- 4-Hydroxybenzyl Ketoprofen Glucuronide + Water => 4-Hydroxybenzyl Ketoprofen + D-glucuronate + proton in the cytosol. 4-Hydroxybenzyl Ketoprofen Glucuronide beta-glucuronidase, encoded by 1116052.3.1907_56.peg.
- 4-Hydroxy Levamisole Glucuronide + Water => 4-Hydroxy Levamisole (M1) + D-glucuronate in the cytosol. 4-Hydroxy Levamisole Glucuronide beta-glucuronidase, encoded by 1116052.3.1907_56.peg.
- 4-Hydroxymethamphetamine Glucuronide + Water => 4-Hydroxymethamphetamine + D-glucuronate + proton in the cytosol. 4-Hydroxymethamphetamine Glucuronide beta-glucuronidase, encoded by 1116052.3.1907_56.peg.
- 4-Hydroxypropranolol Glucuronide + Water => 4-Hydroxypropanolol + D-glucuronate in the cytosol. 4-Hydroxypropranolol Glucuronide beta-glucuronidase, encoded by 1116052.3.1907_56.peg.
- 4-Hydroxy Triazolam Glucuronide + Water => 4-Hydroxytriazolam + D-glucuronate in the cytosol. 4-Hydroxy Triazolam Glucuronide beta-glucuronidase, encoded by 1116052.3.1907_56.peg.
- 4-Hydroxyvoriconazole Glucuronide + Water => 4-Hydroxyvoriconazole + D-glucuronate + proton in the cytosol. 4-Hydroxyvoriconazole Glucuronide beta-glucuronidase, encoded by 1116052.3.1907_56.peg.
- 5,6-Dihydro-5-fluorouracil + Nicotinamide adenine dinucleotide phosphate <=> 5-Fluorouracil + proton + Nicotinamide adenine dinucleotide phosphate - reduced in the cytosol. Dihydrouracil Dehydrogenase (NADP) (5,6-dihydro-fluorouracil), encoded by 1116052.3.2452_36.peg.
- 5-hydroxy-fluvastatin-glucuronide + Water => 5-hydroxy-fluvastatin + D-glucuronate in the cytosol. 5-hydroxy-fluvastatin-glucuronide beta-glucuronidase, encoded by 1116052.3.1907_56.peg.
- 5-Hydroxy-Sulfapyridine-O-Glucuronide + Water => 5-Hydroxy-Sulfapyridine + D-glucuronate + proton in the cytosol. 5-Hydroxy-Sulfapyridine-O-Glucuronide beta-glucuronidase, encoded by 1116052.3.1907_56.peg.
- 6-beta-OH-gliclazide-glucuronide + Water => 6-beta-OH-gliclazide + D-glucuronate in the cytosol. 6-beta-OH-gliclazide-glucuronide beta-glucuronidase, encoded by 1116052.3.1907_56.peg.
- 6-hydroxy-fluvastatin-glucuronide + Water => 6-hydroxy-fluvastatin + D-glucuronate in the cytosol. 6-hydroxy-fluvastatin-glucuronide beta-glucuronidase, encoded by 1116052.3.1907_56.peg.
- 7-beta-OH-gliclazide-glucuronide + Water => 7-beta-OH-gliclazide + D-glucuronate in the cytosol. 7-beta-OH-gliclazide beta-glucuronidase, encoded by 1116052.3.1907_56.peg.
- 7-hydroxy-Efavirenz Glucuronide + Water => 7-hydroxy-Efavirenz + D-glucuronate + proton in the cytosol. 7-hydroxy-Efavirenz Glucuronide beta-glucuronidase, encoded by 1116052.3.1907_56.peg.
- 8,14-Dihydroxyefavirenz Glucuronide + Water => 8,14-Dihydroxyefavirenz + D-glucuronate + proton in the cytosol. 8 14-Dihydroxyefavirenz Glucuronide beta-glucuronidase, encoded by 1116052.3.1907_56.peg.
- 8-hydroxy-Efavirenz Glucuronide + Water => 8-hydroxy-Efavirenz + D-glucuronate + proton in the cytosol. 8-hydroxy-Efavirenz Glucuronide beta-glucuronidase, encoded by 1116052.3.1907_56.peg.
- 5-Aminosalicylic Acid (Mesalamine) + Acetyl-CoA => N-Acetyl-5-Aminosalicylic Acid + Coenzyme A in the cytosol. 5-aminosalicylic acid acetylation, encoded by 1116052.3.1737_48.peg.
- Acetaminophen glucuronide + Water => acetaminophen/ paracetamol + D-glucuronate in the cytosol. Acetaminophen glucuronide beta-glucuronidase, encoded by 1116052.3.1907_56.peg.
- Acetaminophen Glucuronide + Water => acetaminophen/ paracetamol + D-glucuronate in the cytosol. Acetaminophen Glucuronide beta-glucuronidase, encoded by 1116052.3.1907_56.peg.
- Acetyl 4-Aminobenzoylglycine Glucuronide + Water => Acetyl 4-Aminobenzoylglycine + D-glucuronate in the cytosol. Acetyl 4-Aminobenzoylglycine Glucuronide beta-glucuronidase, encoded by 1116052.3.1907_56.peg.
- O2 [periplasm] + R788 (Fostamatinib) [periplasm] => Carbon dioxide [periplasm] + proton [cytosol] + hydrogenphosphate [cytosol] + R406 [periplasm]. Glycerone Phosphate Phosphohydrolase (Fostamatinib), periplasmatic, no gene assigned.
- 4-Hydroxyalprazolam Glucuronide + Water => 4-Hydroxyalprazolam + D-glucuronate in the cytosol. 4-Hydroxyalprazolam Glucuronide beta-glucuronidase, encoded by 1116052.3.1907_56.peg.
- Alpha-Hydroxyalprazolam Glucuronide + Water => Alpha-Hydroxyalprazolam + D-glucuronate in the cytosol. Alpha-Hydroxyalprazolam Glucuronide beta-glucuronidase, encoded by 1116052.3.1907_56.peg.
- Desmethylalfentanil Glucuronide (AM14 Glucuronide) + Water => Desmethylalfentanil (AM14) + D-glucuronate + proton in the cytosol. Desmethylalfentanil Glucuronide (AM14 Glucuronide) beta-glucuronidase, encoded by 1116052.3.1907_56.peg.
- AM1c-glucuronide (cyclosporine) + Water => AM1c (cyclosporine) + D-glucuronate in the cytosol. AM1c-glucuronide (cyclosporine) beta-glucuronidase, encoded by 1116052.3.1907_56.peg.
- N-(4-Hydroxyphenyl)Propanamide Glucuronide (AM5 Glucuronide) + Water => N-(4-Hydroxyphenyl)Propanamide (AM5) + D-glucuronate + proton in the cytosol. N-(4-Hydroxyphenyl)Propanamide Glucuronide (AM5 Glucuronide) beta-glucuronidase, encoded by 1116052.3.1907_56.peg.
- Desmethylnoralfentanil Glucuronide (AM6 Glucuronide) + Water => Desmethylnoralfentanil (AM6) + D-glucuronate + proton in the cytosol. Desmethylnoralfentanil Glucuronide (AM6 Glucuronide) beta-glucuronidase, encoded by 1116052.3.1907_56.peg.
- Carboxylamiodarone Glucuronide (M19) + Water => Carboxylamiodarone (M12) + D-glucuronate + proton in the cytosol. Carboxylamiodarone Glucuronide (M19) beta-glucuronidase, encoded by 1116052.3.1907_56.peg.
- Amiodarone Glucuronide (M16) + Water => Amiodarone + D-glucuronate + proton in the cytosol. Amiodarone Glucuronide (M16) beta-glucuronidase, encoded by 1116052.3.1907_56.peg.
- Amantadine M6 Glucuronide + Water => Oxidation Product Of M3 M6 + D-glucuronate in the cytosol. Amantadine M6 Glucuronide beta-glucuronidase, encoded by 1116052.3.1907_56.peg.
- 4-Aminobenzoylglycine Glucuronide + Water => 4-Aminobenzoylglycine + D-glucuronate in the cytosol. 4-Aminobenzoylglycine Glucuronide beta-glucuronidase, encoded by 1116052.3.1907_56.peg.
- atorvastatin-acyl-glucuronide / G2 => atorvastatin-lactone + D-glucuronate in the cytosol. atorvastatin-acyl-glucuronide / G2 beta-glucuronidase, encoded by 1116052.3.1907_56.peg.
- atorvastatin-ether-glucuronide -G1 + 2 Water => atorvastatin-acid + 2 D-glucuronate in the cytosol. atorvastatin-ether-glucuronide -G1 beta-glucuronidase, encoded by 1116052.3.1907_56.peg.
- atorvastatin-lactone-ether-glucuronide / G3 + Water => atorvastatin-lactone + D-glucuronate in the cytosol. atorvastatin-lactone-ether-glucuronide / G3 beta-glucuronidase, encoded by 1116052.3.1907_56.peg.
- Bis-(P-Hydroxy-Phenyl)-Pyridyl-2-Methane Glucuronide + Water => (Bis-(P-Hydroxyphenyl)-Pyridyl-2-Methane + D-glucuronate + proton in the cytosol. Bis-(P-Hydroxy-Phenyl)-Pyridyl-2-Methane Glucuronide beta-glucuronidase, encoded by 1116052.3.1907_56.peg.
- BILR M10 + Water => BILR 355 + D-glucuronate + proton in the cytosol. BILR M10 beta-glucuronidase, encoded by 1116052.3.1907_56.peg.
- BILR M12 + Water => BILR M7 + D-glucuronate + proton in the cytosol. BILR M12 beta-glucuronidase, encoded by 1116052.3.1907_56.peg.
- BILR M15 + Water => BILR M14 + D-glucuronate + proton in the cytosol. BILR M15 beta-glucuronidase, encoded by 1116052.3.1907_56.peg.
- BILR M16 + Water => BILR 355 + D-glucuronate + proton in the cytosol. BILR M16 beta-glucuronidase, encoded by 1116052.3.1907_56.peg.
- Bosentan Glucuronide + Water => Bosentan + D-glucuronate + proton in the cytosol. Bosentan Glucuronide beta-glucuronidase, encoded by 1116052.3.1907_56.peg.
- Benzoic Acid Glucuronide + Water => benzoate + D-glucuronate + proton in the cytosol. Benzoic Acid Glucuronide beta-glucuronidase, encoded by 1116052.3.1907_56.peg.
- Chloramphenicol [periplasm] + proton [cytosol] + Nicotinamide adenine dinucleotide phosphate - reduced [cytosol] <=> Water [cytosol] + Nicotinamide adenine dinucleotide phosphate [cytosol] + Nitrosochloramphenicol [periplasm]. Chloramphenicol Microbiota nitroreduction, periplasmatic, no gene assigned.
- S-carboxy ibuprofen glucuronide + Water => S-carboxy ibuprofen + D-glucuronate + proton in the cytosol. S-carboxy ibuprofen beta-glucuronidase, encoded by 1116052.3.1907_56.peg.
- Carbamazepine Glucuronide + Water => Carbamazepine + D-glucuronate in the cytosol. Carbamazepine Glucuronide beta-glucuronidase, encoded by 1116052.3.1907_56.peg.
- 4 proton [cytosol] + 0.5 O2 [cytosol] + Ubiquinol-8 [cytosol] => Water [cytosol] + 4 proton [periplasm] + Ubiquinone-8 [cytosol]. Cytochrome Cbb3 oxidase (Ubiquinol), periplasmatic, no gene assigned.
- CD6168 Glucuronide + Water => CD6168 + D-glucuronate + 2 proton in the cytosol. CD6168 Glucuronide beta-glucuronidase, encoded by 1116052.3.1907_56.peg.
- Chloramphenicol 3-Glucuronide + Water => Chloramphenicol + D-glucuronate in the cytosol. Chloramphenicol 3-Glucuronide beta-glucuronidase, encoded by 1116052.3.1907_56.peg.
- Carboxycelecoxib Glucuronide + Water => Carboxycelecoxib + D-glucuronate + proton in the cytosol. Carboxycelecoxib Glucuronide beta-glucuronidase, encoded by 1116052.3.1907_56.peg.
- Celecoxib Glucuronide + Water => Celecoxib + D-glucuronate in the cytosol. Celecoxib Glucuronide beta-glucuronidase, encoded by 1116052.3.1907_56.peg.
- Clopidogrel Acyl-Beta-D-Glucuronide + Water => Clopidogrel Carboxylic Acid + D-glucuronate in the cytosol. Clopidogrel Acyl-Beta-D-Glucuronide beta-glucuronidase, encoded by 1116052.3.1907_56.peg.
- cerivastatin-M1-glucuronide + Water => cerivastatin-M1 + D-glucuronate in the cytosol. cerivastatin-M1-glucuronide beta-glucuronidase, encoded by 1116052.3.1907_56.peg.
- cerivastatin-M23-glucuronide + Water => cerivastatin-M23 + D-glucuronate in the cytosol. cerivastatin-M23-glucuronide beta-glucuronidase, encoded by 1116052.3.1907_56.peg.
- Clonazepam [periplasm] + 3 proton [cytosol] + 3 Nicotinamide adenine dinucleotide phosphate - reduced [cytosol] <=> 7-Aminoclonazepam [periplasm] + 2 Water [cytosol] + 3 Nicotinamide adenine dinucleotide phosphate [cytosol]. Clonazepam Microbiota nitroreduction, periplasmatic, no gene assigned.
- Deaminated Amiodarone Glucuronide (M14) + Water => Deaminated Amiodarone (M5) + D-glucuronate in the cytosol. Deaminated Amiodarone Glucuronide (M14) beta-glucuronidase, encoded by 1116052.3.1907_56.peg.
- Diclofenac Acyl Glucuronide + Water => Diclofenac + D-glucuronate + proton in the cytosol. Diclofenac Acyl Glucuronide beta-glucuronidase, encoded by 1116052.3.1907_56.peg.
- Di-N-Desethylamiodarone Glucuronide Conjugate (DDEA_Glc) + Water => Di-N-Desethylamiodarone (DDEA) + D-glucuronate in the cytosol. Di-N-Desethylamiodarone Glucuronide Conjugate (DDEA_Glc) beta-glucuronidase, encoded by 1116052.3.1907_56.peg.
- Desmethylastemozole Glucuronide + Water => Desmethylastemizole + D-glucuronate in the cytosol. Desmethylastemozole Glucuronide beta-glucuronidase, encoded by 1116052.3.1907_56.peg.
- Digoxin 16-Glucuronide + Water => Digoxin + D-glucuronate + proton in the cytosol. Digoxin 16-Glucuronide beta-glucuronidase, encoded by 1116052.3.1907_56.peg.
- Deleobuvir Glucuronide + Water => Deleobuvir + D-glucuronate + 2 proton in the cytosol. Deleobuvir Glucuronide beta-glucuronidase, encoded by 1116052.3.1907_56.peg.
- Donepezil Metabolite M11 + Water => 6-O-Desmethyldonepezil + D-glucuronate in the cytosol. Donepezil Metabolite M11 beta-glucuronidase, encoded by 1116052.3.1907_56.peg.
- Donepezil Metabolite M12 + Water => 5-O-Desmethyl Donepezil + D-glucuronate in the cytosol. Donepezil Metabolite M12 beta-glucuronidase, encoded by 1116052.3.1907_56.peg.
- Donepezil Metabolite M13 + Water => Donepezil Metabolite M9 + D-glucuronate in the cytosol. Donepezil Metabolite M13 beta-glucuronidase, encoded by 1116052.3.1907_56.peg.
- Donepezil Metabolite M14 + Water => Donepezil Metabolite M9 + D-glucuronate in the cytosol. Donepezil Metabolite M14 beta-glucuronidase, encoded by 1116052.3.1907_56.peg.
- Etravarine Dihydroxylated Glucuronide + Water => Etravarine Dihydroxylated (M4, M5, M6) + D-glucuronate + proton in the cytosol. Etravarine Dihydroxylated Glucuronide beta-glucuronidase, encoded by 1116052.3.1907_56.peg.
- Dihydroxyvoriconazole Glucuronide + Water => Dihydroxyvoriconazole + D-glucuronate + proton in the cytosol. Dihydroxyvoriconazole Glucuronide beta-glucuronidase, encoded by 1116052.3.1907_56.peg.
- Dextrorphan O-Glucuronide + Water => Dextrorphan + D-glucuronate + proton in the cytosol. Dextrorphan O-Glucuronide beta-glucuronidase, encoded by 1116052.3.1907_56.peg.
- Efavirenz Glucuronide + Water => Efavirenz + D-glucuronate + proton in the cytosol. Efavirenz Glucuronide beta-glucuronidase, encoded by 1116052.3.1907_56.peg.
- Eltrombopag Glucuronide (M2) + Water => Eltrombopag + D-glucuronate + proton in the cytosol. Eltrombopag Glucuronide (M2) beta-glucuronidase, encoded by 1116052.3.1907_56.peg.
- Eltrombopag M4 (Glucuronide Conjugate) + Water => D-glucuronate + proton + Sb_Y (Intermediate Of M4) in the cytosol. Eltrombopag M4 (Glucuronide Conjugate) beta-glucuronidase, encoded by 1116052.3.1907_56.peg.
- 17beta-estradiol 3-glucosiduronic acid + Water => Estradiol c + D-glucuronate + proton in the cytosol. Estradiol-17-glucuronide beta-glucuronidase, encoded by 1116052.3.1907_56.peg.
- 16-Glucuronide-estriol + Water => Estriol c + D-glucuronate + proton in the cytosol. Estriol-16-glucuronide beta-glucuronidase, encoded by 1116052.3.1907_56.peg.
- estrone 3-glucosiduronic acid + Water => Estrone cytosol + D-glucuronate + proton in the cytosol. Estrone-3-glucuronide beta-glucuronidase, encoded by 1116052.3.1907_56.peg.
- Ezetimibe Glucuronide + Water => Ezetimibe + D-glucuronate in the cytosol. Ezetimibe Glucuronide beta-glucuronidase, encoded by 1116052.3.1907_56.peg.
- 5-Fluorocytosine + Water + proton => 5-Fluorouracil + Ammonium in the cytosol. Cytosine Deaminase (5-Fluorocytosine), encoded by 1116052.3.337.peg.
- fluvstatin-glucuronide + Water => fluvastatin + D-glucuronate in the cytosol. fluvstatin-glucuronide beta-glucuronidase, encoded by 1116052.3.1907_56.peg.
- des-isopropyl-dihydro-fluvastatin-tetranor-glucuronide + Water => des-isopropyl-dihydro-fluvastatin-tetranor + D-glucuronate in the cytosol. des-isopropyl-dihydro-fluvastatin-tetranor-glucuronide beta-glucuronidase, encoded by 1116052.3.1907_56.peg.
- Galantamine Glucuronide + Water => D-glucuronate + Galantamine in the cytosol. Galantamine Glucuronide beta-glucuronidase, encoded by 1116052.3.1907_56.peg.
- Gemfibrozil 1-O-Beta-Glucuronide + Water => D-glucuronate + Gemfibrozil + proton in the cytosol. Gemfibrozil 1-O-Beta-Glucuronide beta-glucuronidase, encoded by 1116052.3.1907_56.peg.
- M3 Glucuronide + Water => D-glucuronate + Gemfibrozil M3 (Benzoic Acid Metabolite) + proton in the cytosol. M3 Glucuronide beta-glucuronidase, encoded by 1116052.3.1907_56.peg.
- M2 Glucuronide + Water => D-glucuronate + Gemfibrozil M2 (Benzyl Alcohol Metabolite) + proton in the cytosol. M2 Glucuronide beta-glucuronidase, encoded by 1116052.3.1907_56.peg.
- M1 Glucuronide + Water => D-glucuronate + Gemfibrozil M1 (4-Ring Hydroxylated Metabolite) + proton in the cytosol. M1 Glucuronide beta-glucuronidase, encoded by 1116052.3.1907_56.peg.
- glucuronide-thiomethyl-acetaminophen conjugate + Water => D-glucuronate + thiomethyl-conjugate-acetaminophen in the cytosol. glucuronide-thiomethyl-acetaminophen conjugate beta-glucuronidase, encoded by 1116052.3.1907_56.peg.
- ATP [cytosol] + Water [cytosol] + potassium [periplasm] => ADP [cytosol] + proton [periplasm] + potassium [cytosol] + hydrogenphosphate [cytosol]. H+/K+ Gastric/Non-Gastric P-ATPase And ABC ATPase, periplasmatic (EC 3.6.3.10, 3.6.3.12), no gene assigned.
- Water + Hesperetin 3,7-Diglucuronide => D-glucuronate + Hesperetin 7-O-Glucuronide (Aglycone Of Hesperidin) in the cytosol. Hesperetin 3 7-Diglucuronide beta-glucuronidase, encoded by 1116052.3.1907_56.peg.
- Water + Hesperetin 7-O-Glucuronide (Aglycone Of Hesperidin) => D-glucuronate + Hesperetin in the cytosol. Hesperetin 7-O-Glucuronide (Aglycone Of Hesperidin) beta-glucuronidase, encoded by 1116052.3.1907_56.peg.
- Water + Hesperetin 3,7-Diglucuronide => D-glucuronate + Hesperetin 3-O-Glucuronide (Aglycone Of Hesperidin) in the cytosol. Hesperetin 3 7-Diglucuronide beta-glucuronidase, encoded by 1116052.3.1907_56.peg.
- Water + Hesperetin 3-O-Glucuronide (Aglycone Of Hesperidin) => D-glucuronate + Hesperetin in the cytosol. Hesperetin 3-O-Glucuronide (Aglycone Of Hesperidin) beta-glucuronidase, encoded by 1116052.3.1907_56.peg.
- Water + Hesperetin 3-O-Glucuronide 7-Sulfate => D-glucuronate + proton + Hesperetin 7-O-Sulfate in the cytosol. Hesperetin 3-O-Glucuronide 7-Sulfate beta-glucuronidase, encoded by 1116052.3.1907_56.peg.
- Water + Hesperetin 7-O-Glucuronide 3-Sulfate => D-glucuronate + proton + Hesperetin 3-O-Sulfate in the cytosol. Hesperetin 7-O-Glucuronide 3-Sulfate beta-glucuronidase, encoded by 1116052.3.1907_56.peg.
- Water + ibuprofen acyl glucuronide => D-glucuronate + proton + ibuprofen-S in the cytosol. ibuprofen acyl glucuronide beta-glucuronidase, encoded by 1116052.3.1907_56.peg.
- Water + Indomethacin Glucuronide => D-glucuronate + proton + Indomethacin in the cytosol. Indomethacin Glucuronide beta-glucuronidase, encoded by 1116052.3.1907_56.peg.
- Water + Indanyl Glucuronide M1 => D-glucuronate + proton + Indinavir in the cytosol. Indanyl Glucuronide M1 beta-glucuronidase, encoded by 1116052.3.1907_56.peg.
- Acetyl-CoA + Isoniazid <=> N-Acetylisoniazid + Coenzyme A in the cytosol. 5-aminosalicylic acid acetylation, encoded by 1116052.3.1737_48.peg.
- Water + Isosorbide 5-Mononitrate 2-Beta-D-Glucuronide => D-glucuronate + Isosorbide 5-Mononitrate in the cytosol. Isosorbide 5-Mononitrate 2-Beta-D-Glucuronide beta-glucuronidase, encoded by 1116052.3.1907_56.peg.
- Water + Ketoprofen Glucuronide => D-glucuronate + proton + Ketoprofen (2-(3-Benzoylphenyl)Propionic Acid) in the cytosol. Ketoprofen Glucuronide beta-glucuronidase, encoded by 1116052.3.1907_56.peg.
- Water + Losartan-N1-glucuronide => D-glucuronate + proton + Losartan in the cytosol. Losartan-N1-glucuronide beta-glucuronidase, encoded by 1116052.3.1907_56.peg.
- Water + Losartan-M4 (glucuronide derivative) => D-glucuronate + proton + Losartan-E3174/ losartan-M6 in the cytosol. Losartan-M4 (glucuronide derivative) beta-glucuronidase, encoded by 1116052.3.1907_56.peg.
- Water + Losartan-N2-glucuronide / Losartan-M7 => D-glucuronate + proton + Losartan in the cytosol. Losartan-N2-glucuronide / Losartan-M7 beta-glucuronidase, encoded by 1116052.3.1907_56.peg.
- Water + Midazolam-Glucuronide => D-glucuronate + proton + Midazolam in the cytosol. Midazolam-glucuronide beta-glucuronidase, encoded by 1116052.3.1907_56.peg.
- Water + Midazolam Glucuronide => D-glucuronate + Midazolam in the cytosol. Midazolam Glucuronide beta-glucuronidase, encoded by 1116052.3.1907_56.peg.
- Water + Misonidazole Glucuronide => D-glucuronate + Misonidazole in the cytosol. Misonidazole Glucuronide beta-glucuronidase, encoded by 1116052.3.1907_56.peg.
- Water + Morphine 3-Glucuronide => D-glucuronate + proton + Morphine in the cytosol. Morphine 3-Glucuronide beta-glucuronidase, encoded by 1116052.3.1907_56.peg.
- Water + Morphine 6-Glucuronide => D-glucuronate + proton + Morphine in the cytosol. Morphine 6-Glucuronide beta-glucuronidase, encoded by 1116052.3.1907_56.peg.
- Water + Metronidazole Beta-D-Glucuronide => D-glucuronate + Metronidazole in the cytosol. Metronidazole Beta-D-Glucuronide beta-glucuronidase, encoded by 1116052.3.1907_56.peg.
- Water + Nisoldipine (M5) Glucuronide => D-glucuronate + proton + Nisoldipine (M5) in the cytosol. Nisoldipine (M5) Glucuronide beta-glucuronidase, encoded by 1116052.3.1907_56.peg.
- Water + proton + Norverapamil Glucuronide => D-glucuronate + Norverapamil in the cytosol. Norverapamil Glucuronide beta-glucuronidase, encoded by 1116052.3.1907_56.peg.
- Norverapamil [cytosol] => Norverapamil [periplasm]. beta-glucuronidase reaction product export Norverapamil, periplasmatic, no gene assigned.
- 3 proton [periplasm] + 3 Nicotinamide adenine dinucleotide phosphate - reduced [cytosol] + Nitrazepam, Benzalin, Neozepam [periplasm] <=> 7-Amino Nitrozepam [periplasm] + 2 Water [periplasm] + 3 Nicotinamide adenine dinucleotide phosphate [cytosol]. Nitrazepam Microbiota nitroreduction, periplasmatic, no gene assigned.
- N-Hydroxylated Phenacetin Glucuronide + Water => N-Hydroxylated Phenacetin + D-glucuronate in the cytosol. N-Hydroxylated Phenacetin Glucuronide beta-glucuronidase, encoded by 1116052.3.1907_56.peg.
- Water + O-Desmethylepigalantamine Glucuronide => D-glucuronate + O-Desmethylepigalantamine in the cytosol. O-Desmethylepigalantamine Glucuronide beta-glucuronidase, encoded by 1116052.3.1907_56.peg.
- Water + O-Desmethylgalantamine Glucuronide => D-glucuronate + O-Desmethylgalantamine in the cytosol. O-Desmethylgalantamine Glucuronide beta-glucuronidase, encoded by 1116052.3.1907_56.peg.
- Water + Etravarine Monohydroxylated Glucuronide (M7) => D-glucuronate + proton + Etravarine Monohydroxylated (M1, M2, M3) in the cytosol. Etravarine Monohydroxylated Glucuronide (M7) beta-glucuronidase, encoded by 1116052.3.1907_56.peg.
- Water + Phenobarbital O-Glucuronide => D-glucuronate + P-Hydroxyphenobarbital in the cytosol. Phenobarbital O-Glucuronide beta-glucuronidase, encoded by 1116052.3.1907_56.peg.
- Water + 3-(3-Hydroxyphenyl)Propionate Glucuronide => D-glucuronate + p-hydroxyphenylpropionic acid in the cytosol. 3-(3-Hydroxyphenyl)Propionate Glucuronide beta-glucuronidase, encoded by 1116052.3.1907_56.peg.
- Water + Phenacetin Glucuronide => N-Hydroxylated Phenacetin + D-glucuronate in the cytosol. Phenacetin Glucuronide beta-glucuronidase, encoded by 1116052.3.1907_56.peg.
- Water + Probenecid Acyl Beta-D-Glucuronide => D-glucuronate + proton + Probenecid in the cytosol. Probenecid Acyl Beta-D-Glucuronide beta-glucuronidase, encoded by 1116052.3.1907_56.peg.
- Water + Prontosil Glucuronide => D-glucuronate + Prontosil in the cytosol. Prontosil Glucuronide beta-glucuronidase, encoded by 1116052.3.1907_56.peg.
- Water + Propranolol Glucuronide => D-glucuronate + Propranolol in the cytosol. Propranolol Glucuronide beta-glucuronidase, encoded by 1116052.3.1907_56.peg.
- Water + Paroxetine Mii Glucuronide => D-glucuronate + proton + Paroxetine Mii in the cytosol. Paroxetine Mii Glucuronide beta-glucuronidase, encoded by 1116052.3.1907_56.peg.
- Water + Paroxetine Mi Glucuronide => D-glucuronate + proton + Paroxetine Mi in the cytosol. Paroxetine Mi Glucuronide beta-glucuronidase, encoded by 1116052.3.1907_56.peg.
- 2 Water + pitavastatin-glucuronide => 2 D-glucuronate + 2 proton + pitavastatin in the cytosol. pitavastatin-glucuronide beta-glucuronidase, encoded by 1116052.3.1907_56.peg.
- Water + pravastatin glucuronide => D-glucuronate + pravastatin in the cytosol. pravastatin glucuronide beta-glucuronidase, encoded by 1116052.3.1907_56.peg.
- Water + Lactam N-Glucuronide Of R406 => D-glucuronate + proton + R406 in the cytosol. Lactam N-Glucuronide Of R406 beta-glucuronidase, encoded by 1116052.3.1907_56.peg.
- Water + Glucuronide R529 => D-glucuronate + proton + R529 in the cytosol. Glucuronide R529 beta-glucuronidase, encoded by 1116052.3.1907_56.peg.
- Water + regorafenib-N-ß-glucuronide => D-glucuronate + proton + Regorafenib in the cytosol. Regorafenib-glucuronide beta-glucuronidase, encoded by 1116052.3.1907_56.peg.
- Water + Repaglinide Acyl-Beta-D-Glucuronide => D-glucuronate + proton + Repaglinide in the cytosol. Repaglinide Acyl-Beta-D-Glucuronide beta-glucuronidase, encoded by 1116052.3.1907_56.peg.
- Water + SKF 104557 Carbamyl Glucuronide => Carbon dioxide + D-glucuronate + proton + SKF 104557 (N-Despropyl Ropinirole) in the cytosol. SKF 104557 Carbamyl Glucuronide beta-glucuronidase, encoded by 1116052.3.1907_56.peg.
- Water + SKF 96990 Glucuronide => D-glucuronate + SKF 96990 in the cytosol. SKF 96990 Glucuronide beta-glucuronidase, encoded by 1116052.3.1907_56.peg.
- Water + SKF 89124 Glucuronide => D-glucuronate + Hydroxy Ropinirole in the cytosol. SKF 89124 Glucuronide beta-glucuronidase, encoded by 1116052.3.1907_56.peg.
- 2 Water + rosuvastatin-glucuronide => 2 D-glucuronate + 2 proton + rosuvastatin in the cytosol. rosuvastatin-glucuronide beta-glucuronidase, encoded by 1116052.3.1907_56.peg.
- R-6-Hydroxywarfarin Glucuronate + Water => R-6-Hydroxywarfarin + D-glucuronate + 2 proton in the cytosol. R-6-Hydroxywarfarin Glucuronate beta-glucuronidase, encoded by 1116052.3.1907_56.peg.
- R-7-Hydroxy Warfarin Glucuronate + Water => R-7-Hydroxywarfarin + D-glucuronate + 2 proton in the cytosol. R-7-Hydroxy Warfarin Glucuronate beta-glucuronidase, encoded by 1116052.3.1907_56.peg.
- R-8-Hydroxywarfarin Glucuronate + Water => R-8-Hydroxywarfarin + D-glucuronate + 2 proton in the cytosol. R-8-Hydroxywarfarin Glucuronate beta-glucuronidase, encoded by 1116052.3.1907_56.peg.
- Water + SCH 488128 => Ezetimibe + D-glucuronate in the cytosol. SCH 488128 beta-glucuronidase, encoded by 1116052.3.1907_56.peg.
- Water + SCH 57871 Glucuronide => D-glucuronate + SCH 57871 in the cytosol. SCH 57871 Glucuronide beta-glucuronidase, encoded by 1116052.3.1907_56.peg.
- 2-Demethylmenaquinol 8 [cytosol] + selenate [periplasm] => 2-Demethylmenaquinone 8 [cytosol] + Water [periplasm] + selenite [periplasm]. Selenate reductase (2-demethylmenaquinone), periplasmatic, no gene assigned.
- Menaquinol 8 [cytosol] + selenate [periplasm] => Water [periplasm] + Menaquinone 8 [cytosol] + selenite [periplasm]. Selenate reductase (Menaquinol), periplasmatic, no gene assigned.
- Water + Nw 1689 Acyl Glucuronide => D-glucuronate + proton + Nw 1689 (N-Dealkylated Safinamide) in the cytosol. Nw 1689 Acyl Glucuronide beta-glucuronidase, encoded by 1116052.3.1907_56.peg.
- Water + Sulfathiazole Glucuronide => D-glucuronate + Sulfathiazole in the cytosol. Sulfathiazole Glucuronide beta-glucuronidase, encoded by 1116052.3.1907_56.peg.
- Water + simvastatin-acyl-glucuronide => D-glucuronate + proton + simvastatin dihydroxy acid form in the cytosol. simvastatin-acyl-glucuronide beta-glucuronidase, encoded by 1116052.3.1907_56.peg.
- Water + 2-Sulfamoylacetylphenol Glucuronide => D-glucuronate + proton + 2-Sulfamoylacetylphenol in the cytosol. 2-Sulfamoylacetylphenol Glucuronide beta-glucuronidase, encoded by 1116052.3.1907_56.peg.
- Water + SN38 glucuronide => D-glucuronate + proton + SN-38 in the cytosol. SN38 glucuronide beta-glucuronidase, encoded by 1116052.3.1907_56.peg.
- Water + Sulfinpyrazone Glucuronide => D-glucuronate + Sulfinpyrazone in the cytosol. Sulfinpyrazone Glucuronide beta-glucuronidase, encoded by 1116052.3.1907_56.peg.
- Water + Sulfinpyrazone Sulfone Glucuronide => D-glucuronate + Sulfinpyrazone Sulfone in the cytosol. Sulfinpyrazone Sulfone Glucuronide beta-glucuronidase, encoded by 1116052.3.1907_56.peg.
- Water + Sitagliptin M3 (Ether Glucuronide Conjugate Of A Hydroxylated Derivative) => D-glucuronate + Sitagliptin in the cytosol. Sitagliptin M3 (Ether Glucuronide Conjugate Of A Hydroxylated Derivative) beta-glucuronidase, encoded by 1116052.3.1907_56.peg.
- Water + proton + Sitagliptin M4 (N-Carbomyl Glucuronide Conjugate) => Carbon dioxide + D-glucuronate + Sitagliptin in the cytosol. Sitagliptin M4 (N-Carbomyl Glucuronide Conjugate) beta-glucuronidase, encoded by 1116052.3.1907_56.peg.
- S-4-Hydroxywarfarin Glucuronate + Water => S-4-Hydroxywarfarin + D-glucuronate + 2 proton in the cytosol. S-4-Hydroxywarfarin Glucuronate beta-glucuronidase, encoded by 1116052.3.1907_56.peg.
- S-6-Hydroxywarfarin Glucuronate + Water => S-6-Hydroxywarfarin + D-glucuronate + 2 proton in the cytosol. S-6-Hydroxywarfarin Glucuronate beta-glucuronidase, encoded by 1116052.3.1907_56.peg.
- Water + N-(2-Methyl-3-Chlorophenyl)-Anthranilic Acid => D-glucuronate + proton + Tolfenamic Acid in the cytosol. N-(2-Methyl-3-Chlorophenyl)-Anthranilic Acid beta-glucuronidase, encoded by 1116052.3.1907_56.peg.
- Water + Troglitazone Glucuronide => D-glucuronate + Troglitazone in the cytosol. Troglitazone Glucuronide beta-glucuronidase, encoded by 1116052.3.1907_56.peg.
- 2 proton [periplasm] + Nicotinamide adenine dinucleotide - reduced [cytosol] + Nicotinamide adenine dinucleotide phosphate [cytosol] => 2 proton [cytosol] + Nicotinamide adenine dinucleotide [cytosol] + Nicotinamide adenine dinucleotide phosphate - reduced [cytosol]. NAD(P) transhydrogenase, periplasmatic (EC 1.6.1.1), no gene assigned.
- Water + N-(2-Hydroxymethyl-3-Chlorophenyl)-Anthranilic Acid => D-glucuronate + proton + Tolfenamic Acid 2 in the cytosol. N-(2-Hydroxymethyl-3-Chlorophenyl)-Anthranilic Acid beta-glucuronidase, encoded by 1116052.3.1907_56.peg.
- Water + N-(2-Hydroxymethyl-3-Chloro-4-Hydroxyphenyl)-Anthranilic Acid => D-glucuronate + proton + Tolfenamic Acid 2A in the cytosol. N-(2-Hydroxymethyl-3-Chloro-4-Hydroxyphenyl)-Anthranilic Acid beta-glucuronidase, encoded by 1116052.3.1907_56.peg.
- Water + N-(2-Formyl-3-Chlorophenyl) Anthranilic Acid => D-glucuronate + proton + Tolfenamic Acid 3 in the cytosol. N-(2-Formyl-3-Chlorophenyl) Anthranilic Acid beta-glucuronidase, encoded by 1116052.3.1907_56.peg.
- Water + Tolfenamic Acid M4A => D-glucuronate + proton + Tolfenamic Acid 1A in the cytosol. Tolfenamic Acid M4A beta-glucuronidase, encoded by 1116052.3.1907_56.peg.
- Water + N-(2-Methyl-3- Chloro-4-Hydroxyphenyl)-Anthranilic Acid => D-glucuronate + proton + Tolfenamic Acid 1A in the cytosol. N-(2-Methyl-3- Chloro-4-Hydroxyphenyl)-Anthranilic Acid beta-glucuronidase, encoded by 1116052.3.1907_56.peg.
- Water + Tolfenamic Acid M5A => D-glucuronate + Tolfenamic Acid 1B in the cytosol. Tolfenamic Acid M5A beta-glucuronidase, encoded by 1116052.3.1907_56.peg.
- Water + Tolfenamic Acid M5B => D-glucuronate + N-(2-Methyl-3-Chloro-5-Hydroxyphenyl)-Anthranilic Acid in the cytosol. Tolfenamic Acid M5B beta-glucuronidase, encoded by 1116052.3.1907_56.peg.
- Water + N-(2-Methyl-3-Chloro-5-Hydroxyphenyl)-Anthranilic Acid => D-glucuronate + proton + Tolfenamic Acid 1B in the cytosol. N-(2-Methyl-3-Chloro-5-Hydroxyphenyl)-Anthranilic Acid beta-glucuronidase, encoded by 1116052.3.1907_56.peg.
- Water + N-(2-Carboxy-3-Chlorophenyl)-Anthranilic Acid => D-glucuronate + proton + Tolfenamic Acid 4 in the cytosol. N-(2-Carboxy-3-Chlorophenyl)-Anthranilic Acid beta-glucuronidase, encoded by 1116052.3.1907_56.peg.
- Water + N-(2-Methyl-3-Chloro-4-Metoxyphenyl)-Anthranilic Acid => D-glucuronate + proton + Tolfenamic Acid 1X in the cytosol. N-(2-Methyl-3-Chloro-4-Metoxyphenyl)-Anthranilic Acid beta-glucuronidase, encoded by 1116052.3.1907_56.peg.
- Water + Telmisartan Glucuronide => D-glucuronate + proton + Telmisartan in the cytosol. Telmisartan Glucuronide beta-glucuronidase, encoded by 1116052.3.1907_56.peg.
- Water + Tolcapone N-Acetyl Amino Glucuronide => D-glucuronate + Tolcapone N-Acetyl Amino Metabolite in the cytosol. Tolcapone N-Acetyl Amino Glucuronide beta-glucuronidase, encoded by 1116052.3.1907_56.peg.
- Water + Tolcapone Amine Glucuronide => D-glucuronate + Tolcapone Amine Derivative in the cytosol. Tolcapone Amine Glucuronide beta-glucuronidase, encoded by 1116052.3.1907_56.peg.
- Water + Tolcapone 3-Beta-D-Glucuronide => D-glucuronate + Tolcapone in the cytosol. Tolcapone 3-Beta-D-Glucuronide beta-glucuronidase, encoded by 1116052.3.1907_56.peg.
- Water + Tempol 1-O-Glucuronide And 4-O-Glucoside => D-glucuronate + proton + Tempol 4-O-Glucoside in the cytosol. Tempol 1-O-Glucuronide And 4-O-Glucoside beta-glucuronidase, encoded by 1116052.3.1907_56.peg.
- Water + Tempol 4-O-Glucuronide => D-glucuronate + proton + Tempol Hydroxylamine in the cytosol. Tempol 4-O-Glucuronide beta-glucuronidase, encoded by 1116052.3.1907_56.peg.
- Water + thiomethyl-sulphoxide-acetaminophen-glucuronide => D-glucuronate + thiomethyl-sulphoxide-conjugate-acetaminophen in the cytosol. thiomethyl-sulphoxide-acetaminophen-glucuronide beta-glucuronidase, encoded by 1116052.3.1907_56.peg.
- 2 S-Adenosyl-L-homocysteine + Eltrombopag M3 (Glucuronide Conjugate) + 4 proton + 2 Nicotinamide adenine dinucleotide - reduced => 2 S-Adenosyl-L-methionine + D-glucuronate + 2 Nicotinamide adenine dinucleotide + Sb-611855 (Intermediate Of M3) in the cytosol. Eltrombopag M3 (Glucuronide Conjugate) beta-glucuronidase, encoded by 1116052.3.1907_56.peg.
- S-Adenosyl-L-methionine + glucuronide-conjugate of 3-methoxy-acetaminophen + Water => 3-methoxy-acetaminophen + S-Adenosyl-L-homocysteine + D-glucuronate + proton in the cytosol. glucuronide-conjugate of 3-methoxy-acetaminophen beta-glucuronidase, encoded by 1116052.3.1907_56.peg.

Subsystem: Drug metabolism